Methionine and cysteine metabolism in Bacteroides vulgatus ERR2221259
Subsystem of AGORA2 Bacteroides vulgatus ERR2221259, a genome-scale metabolic model of Bacteroides vulgatus ERR2221259, version 2.01. It holds 15 reactions and 15 genes.

reaction | equation | compartment | EC | gene rule | PMID
AHCYSNS_r: S-adenosylhomocysteine nucleosidase reversible | S-Adenosyl-L-homocysteine + H2O ⇌ Adenine + S-Ribosyl-L-homocysteine | cytosol | 3.2.2.9 | ERR2221259.contigs.RAST.CDS.4411 and ERR2221259.contigs.RAST.CDS.4411 | -
RHCCE: S-ribosylhomocysteine cleavage enzyme | S-Ribosyl-L-homocysteine → 4,5-dihydroxy-2,3-pentanedione + L-homocysteine | cytosol | 4.4.1.21 | ERR2221259.contigs.RAST.CDS.4410 | -
AHSERL3: O-Acetyl-L-homoserine acetate-lyase | O-Acetyl-L-homoserine + Reduced thioredoxin + thiosulfate(2-) ⇌ Acetate + H+ + L-homocysteine + Sulfite + Oxidized thioredoxin | cytosol | 2.5.1.49 | ERR2221259.contigs.RAST.CDS.1730 or ERR2221259.contigs.RAST.CDS.3272 | -
CYSS3r: cysteine synthase (Thiosulfate) | O-Acetyl-L-serine + Reduced thioredoxin + thiosulfate(2-) ⇌ Acetate + L-cysteine + H+ + Sulfite + Oxidized thioredoxin | cytosol | 2.5.1.47 | ERR2221259.contigs.RAST.CDS.3542 | -
CYSDS: Cysteine Desulfhydrase | L-cysteine + H2O → Hydrogen sulfide + Ammonium + Pyruvate | cytosol | 4.4.1.1 | ERR2221259.contigs.RAST.CDS.1475 or ERR2221259.contigs.RAST.CDS.3652 | -
AHSERL2: O-acetylhomoserine (thiol)-lyase | O-Acetyl-L-homoserine + Hydrogen sulfide → Acetate + H+ + L-homocysteine | cytosol | 2.5.1.49 | ERR2221259.contigs.RAST.CDS.3272 or ERR2221259.contigs.RAST.CDS.1730 | -
METSr: 5-MethyltetrahydrofolateL-homocysteine S-methyltransferase | 5-Methyltetrahydrofolate + L-homocysteine ⇌ H+ + L-methionine + 5,6,7,8-Tetrahydrofolate | cytosol | 2.1.1.13 | (ERR2221259.contigs.RAST.CDS.3783 or ERR2221259.contigs.RAST.CDS.4332) or ERR2221259.contigs.RAST.CDS.1088 | -
METAT: Methionine Adenosyltransferase | ATP + H2O + L-methionine → S-Adenosyl-L-methionine + phosphate + Diphosphate | cytosol | 2.5.1.6 | ERR2221259.contigs.RAST.CDS.1111 | -
METSOXR1r: L-methionine-S-oxide reductase, reversible | L-Methionine Sulfoxide + Reduced thioredoxin ⇌ H2O + L-methionine + Oxidized thioredoxin | cytosol | 1.8.4.13, 1.8.4.14 | ERR2221259.contigs.RAST.CDS.208 | -
CYSS: cysteine synthase | O-Acetyl-L-serine + Hydrogen sulfide → Acetate + L-cysteine + H+ | cytosol | 2.5.1.47 | ERR2221259.contigs.RAST.CDS.3542 | -
SHSL2: O-succinylhomoserine lyase (H2S), irreversible | Hydrogen sulfide + O-Succinyl-L-homoserine → H+ + L-homocysteine + Succinate | cytosol | 4.2.99.9 | ERR2221259.contigs.RAST.CDS.1730 or ERR2221259.contigs.RAST.CDS.3272 | -
CYSTL: cystathionine b-lyase | L-cystathionine + H2O → L-homocysteine + Ammonium + Pyruvate | cytosol | 4.4.1.8 | ERR2221259.contigs.RAST.CDS.1475 or ERR2221259.contigs.RAST.CDS.3652 | -
HSST: homoserine O-succinyltransferase | L-homoserine + Succinyl-CoA → CoA + O-Succinyl-L-homoserine | cytosol | 2.3.1.46 | ERR2221259.contigs.RAST.CDS.2665 | -
SERATi: Serine acetyltransferase (EC 2.3.1.30) | Acetyl-CoA + L-serine → O-Acetyl-L-serine + CoA | cytosol | 2.3.1.30 | ERR2221259.contigs.RAST.CDS.2129 | -
r0060: L-Serine Ammonia-Lyase Ec:4.3.1.17 | L-serine → Ammonium + Pyruvate | cytosol | 4.3.1.17 | ERR2221259.contigs.RAST.CDS.55 and ERR2221259.contigs.RAST.CDS.55 | -

Genes: ERR2221259.contigs.RAST.CDS.4411, ERR2221259.contigs.RAST.CDS.3272, ERR2221259.contigs.RAST.CDS.1730, ERR2221259.contigs.RAST.CDS.1475, ERR2221259.contigs.RAST.CDS.3652, ERR2221259.contigs.RAST.CDS.3542, ERR2221259.contigs.RAST.CDS.2665, ERR2221259.contigs.RAST.CDS.1111, ERR2221259.contigs.RAST.CDS.208, ERR2221259.contigs.RAST.CDS.3783, ERR2221259.contigs.RAST.CDS.4332, ERR2221259.contigs.RAST.CDS.1088, ERR2221259.contigs.RAST.CDS.4410, ERR2221259.contigs.RAST.CDS.2129, ERR2221259.contigs.RAST.CDS.55